Path2Models BMID000000140635: Fatty acid degradation
Organism: Clostridium perfringens (strain 13 / Type A)
8 reactions and 8 genes.
The model assigns no subsystems; reactions are grouped by the KEGG pathway of their KEGG reaction, so a group may be only a fragment of its pathway. Arrows are two-way because the pipeline did not curate directions.

reaction | equation | compartment | EC | gene rule | PMID
MNXR54960_i: Butanoyl-CoA:oxygen 2-oxidoreductase | H(+) + crotonoyl-CoA(4-) + FADH2 ⇌ H(+) + butanoyl-CoA + FAD | intracellular | 1.3.3.6, 1.3.8.1, 1.3.8.7, 1.3.99.-, 1.3.99.2, 1.3.99.3 | CPE2300 | -
MNXR343_i: butanoyl-CoA:acetyl-CoA C-butanoyltransferase | CoA + 3-oxohexanoyl-CoA ⇌ acetyl-CoA(4-) + butanoyl-CoA | intracellular | 2.3.1.155, 2.3.1.16, 2.3.1.9 | CPE2195 | -
MNXR341_i: Acetyl-CoA:acetyl-CoA C-acetyltransferase | CoA + acetoacetyl-CoA(4-) ⇌ 2 acetyl-CoA(4-) | intracellular | 2.3.1.16, 2.3.1.9 | CPE2195 | -
MNXR54961_i: Hexanoyl-CoA:(acceptor) 2,3-oxidoreductase | H(+) + FADH2 + trans-hex-2-enoyl-CoA ⇌ H(+) + hexanoyl-CoA + FAD | intracellular | 1.3.3.6, 1.3.8.1, 1.3.8.7, 1.3.8.8, 1.3.99.-, 1.3.99.13, 1.3.99.2, 1.3.99.3 | CPE2300 | -
MNXR1863_i: (S)-3-Hydroxybutanoyl-CoA hydro-lyase | H2O + crotonoyl-CoA(4-) ⇌ (S)-3-hydroxybutanoyl-CoA(4-) | intracellular | 4.2.1.-, 4.2.1.116, 4.2.1.17, 4.2.1.55 | CPE0095 or CPE2301 | -
MNXR2899_i: (S)-3-Hydroxybutanoyl-CoA:NAD+ oxidoreductase | H(+) + NADH(2-) + acetoacetyl-CoA(4-) ⇌ (S)-3-hydroxybutanoyl-CoA(4-) + NAD(+) | intracellular | 1.1.1.157, 1.1.1.211, 1.1.1.35 | CPE2297 | -
MNXR5765_i: primary_alcohol:NAD+ oxidoreductase | H(+) + NADH(2-) + aldehyde ⇌ NAD(+) + a primary alcohol | intracellular | 1.1.1.1, 1.1.1.71 | CPE0449 or CPE2531 | -
MNXR5569_i: Aldehyde:NAD+ oxidoreductase | H2O + aldehyde + NAD(+) ⇌ 2 H(+) + NADH(2-) + fatty acid anion | intracellular | 1.2.1.3, 1.2.1.5 | CPE2310 | -

Genes: CPE2300, CPE2195, CPE0449, CPE2531, CPE2310, CPE0095, CPE2301, CPE2297